# Metabolic pathways - Tolypothrix sp. PCC 7910 (part 2 of 7)
KEGG pathway toq01100
Organism: Tolypothrix sp. PCC 7910 (Prokaryotes > Bacteria > Cyanobacteriota > Tolypothrix)
Genes are placed on KEGG's reference pathway by orthology. The organism may not use every step.

Riboflavin biosynthesis, plants and bacteria, GTP => riboflavin/FMN/FAD (module M00125, complete in this genome)
Step 1: GTP <=> 2,5-Diamino-6-(5-phospho-D-ribosylamino)pyrimidin-4(3H)-one. GTP + 4 H2O <=> Formate + 2,5-Diamino-6-(5-phospho-D-ribosylamino)pyrimidin-4(3H)-one + 2 Orthophosphate (R00425, EC 3.5.4.25). Catalysed by 3,4-dihydroxy 2-butanone 4-phosphate synthase / GTP cyclohydrolase II: ribA (HCG51_23910).
Step 2: 2,5-Diamino-6-(5-phospho-D-ribosylamino)pyrimidin-4(3H)-one <=> 5-Amino-6-(5'-phosphoribosylamino)uracil. 2,5-Diamino-6-(5-phospho-D-ribosylamino)pyrimidin-4(3H)-one + H2O <=> 5-Amino-6-(5'-phosphoribosylamino)uracil + Ammonia (R03459, EC 3.5.4.26). Catalysed by diaminohydroxyphosphoribosylaminopyrimidine deaminase / 5-amino-6-(5-phosphoribosylamino)uracil reductase: ribD (HCG51_11895).
Step 3: 5-Amino-6-(5'-phosphoribosylamino)uracil <=> 5-Amino-6-(5'-phospho-D-ribitylamino)uracil. 5-Amino-6-(5'-phospho-D-ribitylamino)uracil + NADP+ <=> 5-Amino-6-(5'-phosphoribosylamino)uracil + NADPH + H+ (R03458, EC 1.1.1.193). Catalysed by diaminohydroxyphosphoribosylaminopyrimidine deaminase / 5-amino-6-(5-phosphoribosylamino)uracil reductase: ribD.
Step 4: 5-Amino-6-(5'-phospho-D-ribitylamino)uracil <=> 5-Amino-6-(1-D-ribitylamino)uracil. 5-Amino-6-(5'-phospho-D-ribitylamino)uracil + H2O <=> 5-Amino-6-(1-D-ribitylamino)uracil + Orthophosphate (R07280, EC 3.1.3.104). Catalysed by 5-amino-6-(5-phospho-D-ribitylamino)uracil phosphatase: HCG51_03575.
Step 5: New starting compound: D-Ribulose 5-phosphate <=> L-3,4-Dihydroxybutan-2-one 4-phosphate. D-Ribulose 5-phosphate <=> L-3,4-Dihydroxybutan-2-one 4-phosphate + Formate (R07281, EC 4.1.99.12). Catalysed by 3,4-dihydroxy 2-butanone 4-phosphate synthase / GTP cyclohydrolase II: ribA.
Step 6: 5-Amino-6-(1-D-ribitylamino)uracil + L-3,4-Dihydroxybutan-2-one 4-phosphate <=> 6,7-Dimethyl-8-(D-ribityl)lumazine. 5-Amino-6-(1-D-ribitylamino)uracil + L-3,4-Dihydroxybutan-2-one 4-phosphate <=> 6,7-Dimethyl-8-(D-ribityl)lumazine + 2 H2O + Orthophosphate (R04457, EC 2.5.1.78). Catalysed by 6,7-dimethyl-8-ribityllumazine synthase: HCG51_19330.
Step 7: 6,7-Dimethyl-8-(D-ribityl)lumazine <=> Riboflavin. 2 6,7-Dimethyl-8-(D-ribityl)lumazine <=> Riboflavin + 5-Amino-6-(1-D-ribitylamino)uracil (R00066, EC 2.5.1.9). Catalysed by riboflavin synthase: HCG51_17445.
Step 8: Riboflavin <=> FMN. ATP + Riboflavin <=> ADP + FMN (R00549, EC 2.7.1.26). Catalysed by riboflavin kinase / FMN adenylyltransferase: HCG51_07830.
Step 9: FMN <=> FAD. ATP + FMN <=> Diphosphate + FAD (R00161, EC 2.7.7.2). Catalysed by riboflavin kinase / FMN adenylyltransferase: HCG51_07830.

C5 isoprenoid biosynthesis, non-mevalonate pathway (module M00096, complete in this genome)
Step 1: D-Glyceraldehyde 3-phosphate + Pyruvate <=> 1-Deoxy-D-xylulose 5-phosphate. Pyruvate + D-Glyceraldehyde 3-phosphate <=> 1-Deoxy-D-xylulose 5-phosphate + CO2 (R05636, EC 2.2.1.7). Catalysed by 1-deoxy-D-xylulose-5-phosphate synthase: HCG51_18640.
Step 2: 1-Deoxy-D-xylulose 5-phosphate <=> 2-C-Methyl-D-erythritol 4-phosphate. 2-C-Methyl-D-erythritol 4-phosphate + NADP+ <=> 1-Deoxy-D-xylulose 5-phosphate + NADPH + H+ (R05688, EC 1.1.1.267). Catalysed by 1-deoxy-D-xylulose-5-phosphate reductoisomerase: HCG51_11655.
Step 3: 2-C-Methyl-D-erythritol 4-phosphate <=> 4-(Cytidine 5'-diphospho)-2-C-methyl-D-erythritol. 2-C-Methyl-D-erythritol 4-phosphate + CTP <=> 4-(Cytidine 5'-diphospho)-2-C-methyl-D-erythritol + Diphosphate (R05633, EC 2.7.7.60). Catalysed by 2-C-methyl-D-erythritol 4-phosphate cytidylyltransferase: HCG51_24910.
Step 4: 4-(Cytidine 5'-diphospho)-2-C-methyl-D-erythritol <=> 2-Phospho-4-(cytidine 5'-diphospho)-2-C-methyl-D-erythritol. 4-(Cytidine 5'-diphospho)-2-C-methyl-D-erythritol + ATP <=> 2-Phospho-4-(cytidine 5'-diphospho)-2-C-methyl-D-erythritol + ADP (R05634, EC 2.7.1.148). Catalysed by 4-diphosphocytidyl-2-C-methyl-D-erythritol kinase: HCG51_02770.
Step 5: 2-Phospho-4-(cytidine 5'-diphospho)-2-C-methyl-D-erythritol <=> 2-C-Methyl-D-erythritol 2,4-cyclodiphosphate. 2-Phospho-4-(cytidine 5'-diphospho)-2-C-methyl-D-erythritol <=> 2-C-Methyl-D-erythritol 2,4-cyclodiphosphate + CMP (R05637, EC 4.6.1.12). Catalysed by 2-C-methyl-D-erythritol 2,4-cyclodiphosphate synthase: HCG51_13770.
Step 6: 2-C-Methyl-D-erythritol 2,4-cyclodiphosphate <=> 1-Hydroxy-2-methyl-2-butenyl 4-diphosphate. 2-C-Methyl-D-erythritol 2,4-cyclodiphosphate + 2 Reduced ferredoxin <=> 1-Hydroxy-2-methyl-2-butenyl 4-diphosphate + H2O + 2 Oxidized ferredoxin (R08689, EC 1.17.7.1). Catalysed by (E)-4-hydroxy-3-methylbut-2-enyl-diphosphate synthase: ispG (HCG51_24875). Alternatively: 1-Hydroxy-2-methyl-2-butenyl 4-diphosphate + H2O + Oxidized flavodoxin <=> 2-C-Methyl-D-erythritol 2,4-cyclodiphosphate + Reduced flavodoxin (R10859, EC 1.17.7.3). Catalysed by (E)-4-hydroxy-3-methylbut-2-enyl-diphosphate synthase: ispG.
Step 7: 1-Hydroxy-2-methyl-2-butenyl 4-diphosphate <=> Isopentenyl diphosphate. 1-Hydroxy-2-methyl-2-butenyl 4-diphosphate + 2 Reduced ferredoxin + 2 H+ <=> Isopentenyl diphosphate + 2 Oxidized ferredoxin + H2O (R05884, EC 1.17.7.4). Catalysed by 4-hydroxy-3-methylbut-2-en-1-yl diphosphate reductase: HCG51_25140.
Step 8: Isopentenyl diphosphate <=> Dimethylallyl diphosphate (R01123, EC 5.3.3.2). Catalysed by isopentenyl-diphosphate Delta-isomerase: HCG51_09540.

Lysine biosynthesis, DAP aminotransferase pathway, aspartate => lysine (module M00527, complete in this genome)
Step 1: L-Aspartate <=> 4-Phospho-L-aspartate. ATP + L-Aspartate <=> ADP + 4-Phospho-L-aspartate (R00480, EC 2.7.2.4). Catalysed by aspartate kinase: HCG51_31690.
Step 2: 4-Phospho-L-aspartate <=> L-Aspartate 4-semialdehyde. L-Aspartate 4-semialdehyde + Orthophosphate + NADP+ <=> 4-Phospho-L-aspartate + NADPH + H+ (R02291, EC 1.2.1.11). Catalysed by aspartate-semialdehyde dehydrogenase: HCG51_09105.
Step 3: L-Aspartate 4-semialdehyde <=> (2S,4S)-4-Hydroxy-2,3,4,5-tetrahydrodipicolinate. L-Aspartate 4-semialdehyde + Pyruvate <=> (2S,4S)-4-Hydroxy-2,3,4,5-tetrahydrodipicolinate + H2O (R10147, EC 4.3.3.7). Catalysed by 4-hydroxy-tetrahydrodipicolinate synthase: dapA (HCG51_09110), HCG51_27605.
Step 4: (2S,4S)-4-Hydroxy-2,3,4,5-tetrahydrodipicolinate <=> 2,3,4,5-Tetrahydrodipicolinate. 2,3,4,5-Tetrahydrodipicolinate + NAD+ + H2O <=> (2S,4S)-4-Hydroxy-2,3,4,5-tetrahydrodipicolinate + NADH + H+ (R04198, EC 1.17.1.8). Catalysed by 4-hydroxy-tetrahydrodipicolinate reductase: HCG51_18215. Alternatively: 2,3,4,5-Tetrahydrodipicolinate + NADP+ + H2O <=> (2S,4S)-4-Hydroxy-2,3,4,5-tetrahydrodipicolinate + NADPH + H+ (R04199, EC 1.17.1.8). Catalysed by 4-hydroxy-tetrahydrodipicolinate reductase: HCG51_18215.
Step 5: 2,3,4,5-Tetrahydrodipicolinate <=> LL-2,6-Diaminoheptanedioate. LL-2,6-Diaminoheptanedioate + 2-Oxoglutarate <=> 2,3,4,5-Tetrahydrodipicolinate + L-Glutamate + H2O (R07613, EC 2.6.1.83). Catalysed by LL-diaminopimelate aminotransferase: HCG51_00115, HCG51_11775, HCG51_16335.
Step 6: LL-2,6-Diaminoheptanedioate <=> meso-2,6-Diaminoheptanedioate (R02735, EC 5.1.1.7). Catalysed by diaminopimelate epimerase: HCG51_23640.
Step 7: meso-2,6-Diaminoheptanedioate <=> L-Lysine. meso-2,6-Diaminoheptanedioate <=> L-Lysine + CO2 (R00451, EC 4.1.1.20). Catalysed by diaminopimelate decarboxylase: lysA (HCG51_25830).

PreQ1 biosynthesis, GTP => 7-Aminomethyl-7-deazaguanine (module M00988, complete in this genome)
Step 1: GTP <=> Formamidopyrimidine nucleoside triphosphate. GTP + H2O <=> Formamidopyrimidine nucleoside triphosphate (R00428, EC 3.5.4.16). Catalysed by GTP cyclohydrolase IA: folE (HCG51_19290).
Step 2: Formamidopyrimidine nucleoside triphosphate <=> 2,5-Diaminopyrimidine nucleoside triphosphate. Formamidopyrimidine nucleoside triphosphate + H2O <=> 2,5-Diaminopyrimidine nucleoside triphosphate + Formate (R05046, EC 3.5.4.16). Catalysed by GTP cyclohydrolase IA: folE.
Step 3: 2,5-Diaminopyrimidine nucleoside triphosphate <=> 2,5-Diamino-6-(5'-triphosphoryl-3',4'-trihydroxy-2'-oxopentyl)-amino-4-oxopyrimidine (R05048, EC 3.5.4.16). Catalysed by GTP cyclohydrolase IA: folE.
Step 4: 2,5-Diamino-6-(5'-triphosphoryl-3',4'-trihydroxy-2'-oxopentyl)-amino-4-oxopyrimidine <=> 7,8-Dihydroneopterin 3'-triphosphate. 7,8-Dihydroneopterin 3'-triphosphate + H2O <=> 2,5-Diamino-6-(5'-triphosphoryl-3',4'-trihydroxy-2'-oxopentyl)-amino-4-oxopyrimidine (R04639, EC 3.5.4.16). Catalysed by GTP cyclohydrolase IA: folE.
Step 5: 7,8-Dihydroneopterin 3'-triphosphate <=> 6-Carboxy-5,6,7,8-tetrahydropterin. 7,8-Dihydroneopterin 3'-triphosphate + H2O <=> 6-Carboxy-5,6,7,8-tetrahydropterin + Acetaldehyde + Triphosphate (R09959, EC 4.1.2.50). Catalysed by 6-pyruvoyltetrahydropterin/6-carboxytetrahydropterin synthase: HCG51_11875, HCG51_18930.
Step 6: 6-Carboxy-5,6,7,8-tetrahydropterin <=> 7-Carboxy-7-carbaguanine. 6-Carboxy-5,6,7,8-tetrahydropterin <=> 7-Carboxy-7-carbaguanine + Ammonia (R10002, EC 4.3.99.3). Catalysed by 7-carboxy-7-deazaguanine synthase: HCG51_30715.
Step 7: 7-Carboxy-7-carbaguanine <=> 7-Cyano-7-carbaguanine. 2 ATP + Ammonia + 7-Carboxy-7-carbaguanine <=> 2 AMP + 2 Diphosphate + 7-Cyano-7-carbaguanine (R09978, EC 6.3.4.20). Catalysed by 7-cyano-7-deazaguanine synthase: queC (HCG51_21950).
Step 8: 7-Cyano-7-carbaguanine <=> 7-Aminomethyl-7-carbaguanine. 7-Aminomethyl-7-carbaguanine + 2 NADP+ <=> 7-Cyano-7-carbaguanine + 2 NADPH + 2 H+ (R07605, EC 1.7.1.13). Catalysed by 7-cyano-7-deazaguanine reductase: queF (HCG51_27260).

Citrate cycle, first carbon oxidation, oxaloacetate => 2-oxoglutarate (module M00010, complete in this genome)
Step 1: Oxaloacetate + Acetyl-CoA <=> Citrate. Citrate + CoA <=> Acetyl-CoA + H2O + Oxaloacetate (R00351, EC 2.3.3.1, 2.3.3.5). Catalysed by citrate synthase: HCG51_10030.
Step 2: Citrate <=> Isocitrate. Citrate <=> cis-Aconitate + H2O (R01325, EC 4.2.1.3). Catalysed by aconitate hydratase 2 / 2-methylisocitrate dehydratase: acnB (HCG51_30755). Then: Isocitrate <=> cis-Aconitate + H2O (R01900, EC 4.2.1.3). Catalysed by aconitate hydratase 2 / 2-methylisocitrate dehydratase: acnB. Alternatively: Citrate <=> Isocitrate (R01324, EC 4.2.1.3). Catalysed by aconitate hydratase 2 / 2-methylisocitrate dehydratase: acnB.
Step 3: Isocitrate <=> 2-Oxoglutarate. Isocitrate + NADP+ <=> Oxalosuccinate + NADPH + H+ (R01899, EC 1.1.1.42). Catalysed by isocitrate dehydrogenase: HCG51_20135. Then: Oxalosuccinate <=> 2-Oxoglutarate + CO2 (R00268, EC 1.1.1.42). Catalysed by isocitrate dehydrogenase: HCG51_20135. Alternatively: Isocitrate + NADP+ <=> 2-Oxoglutarate + CO2 + NADPH + H+ (R00267, EC 1.1.1.42). Catalysed by isocitrate dehydrogenase: HCG51_20135.

UDP-MurNAc biosynthesis, Fru-6P => UDP-MurNAc (module M00995, complete in this genome)
Step 1: D-Fructose 6-phosphate <=> D-Glucosamine 6-phosphate. L-Glutamine + D-Fructose 6-phosphate <=> L-Glutamate + D-Glucosamine 6-phosphate (R00768, EC 2.6.1.16). Catalysed by glutamine---fructose-6-phosphate transaminase (isomerizing): glmS (HCG51_19850).
Step 2: D-Glucosamine 6-phosphate <=> alpha-D-Glucosamine 1-phosphate. alpha-D-Glucosamine 1-phosphate <=> D-Glucosamine 6-phosphate (R02060, EC 5.4.2.10). Catalysed by phosphoglucosamine mutase: HCG51_02230.
Step 3: alpha-D-Glucosamine 1-phosphate <=> N-Acetyl-alpha-D-glucosamine 1-phosphate. Acetyl-CoA + alpha-D-Glucosamine 1-phosphate <=> CoA + N-Acetyl-alpha-D-glucosamine 1-phosphate (R05332, EC 2.3.1.157). Catalysed by bifunctional UDP-N-acetylglucosamine pyrophosphorylase / glucosamine-1-phosphate N-acetyltransferase: glmU (HCG51_07715).
Step 4: N-Acetyl-alpha-D-glucosamine 1-phosphate <=> UDP-N-acetyl-alpha-D-glucosamine. UTP + N-Acetyl-alpha-D-glucosamine 1-phosphate <=> Diphosphate + UDP-N-acetyl-alpha-D-glucosamine (R00416, EC 2.7.7.23). Catalysed by bifunctional UDP-N-acetylglucosamine pyrophosphorylase / glucosamine-1-phosphate N-acetyltransferase: glmU.
Step 5: UDP-N-acetyl-alpha-D-glucosamine <=> UDP-N-acetyl-3-(1-carboxyvinyl)-D-glucosamine. Phosphoenolpyruvate + UDP-N-acetyl-alpha-D-glucosamine <=> UDP-N-acetyl-3-(1-carboxyvinyl)-D-glucosamine + Orthophosphate (R00660, EC 2.5.1.7). Catalysed by UDP-N-acetylglucosamine 1-carboxyvinyltransferase: murA (HCG51_14560).
Step 6: UDP-N-acetyl-3-(1-carboxyvinyl)-D-glucosamine <=> UDP-N-acetylmuramate. UDP-N-acetylmuramate + NAD+ <=> UDP-N-acetyl-3-(1-carboxyvinyl)-D-glucosamine + NADH + H+ (R03191, EC 1.3.1.98). Catalysed by UDP-N-acetylmuramate dehydrogenase: murB (HCG51_06120). Alternatively: UDP-N-acetylmuramate + NADP+ <=> UDP-N-acetyl-3-(1-carboxyvinyl)-D-glucosamine + NADPH + H+ (R03192, EC 1.3.1.98). Catalysed by UDP-N-acetylmuramate dehydrogenase: murB.

Tryptophan biosynthesis, chorismate => tryptophan (module M00023, complete in this genome)
Step 1: Chorismate <=> Anthranilate. Chorismate + Ammonia <=> Anthranilate + Pyruvate + H2O (R00985, EC 4.1.3.27). Catalysed by anthranilate synthase component I: trpE (HCG51_14605); anthranilate synthase component II: HCG51_07520. Alternatively: Chorismate + L-Glutamine <=> Anthranilate + Pyruvate + L-Glutamate (R00986, EC 4.1.3.27). Catalysed by anthranilate synthase component I: trpE; anthranilate synthase component II: HCG51_07520.
Step 2: Anthranilate <=> N-(5-Phospho-D-ribosyl)anthranilate. N-(5-Phospho-D-ribosyl)anthranilate + Diphosphate <=> Anthranilate + 5-Phospho-alpha-D-ribose 1-diphosphate (R01073, EC 2.4.2.18). Catalysed by anthranilate phosphoribosyltransferase: trpD (HCG51_26460).
Step 3: N-(5-Phospho-D-ribosyl)anthranilate <=> 1-(2-Carboxyphenylamino)-1-deoxy-D-ribulose 5-phosphate (R03509, EC 5.3.1.24). Catalysed by phosphoribosylanthranilate isomerase: HCG51_19295.
Step 4: 1-(2-Carboxyphenylamino)-1-deoxy-D-ribulose 5-phosphate <=> Indoleglycerol phosphate. 1-(2-Carboxyphenylamino)-1-deoxy-D-ribulose 5-phosphate <=> Indoleglycerol phosphate + CO2 + H2O (R03508, EC 4.1.1.48). Catalysed by indole-3-glycerol phosphate synthase: trpC (HCG51_16130).
Step 5: Indoleglycerol phosphate <=> L-Tryptophan. L-Serine + Indoleglycerol phosphate <=> L-Tryptophan + D-Glyceraldehyde 3-phosphate + H2O (R02722, EC 4.2.1.20). Catalysed by tryptophan synthase alpha chain: HCG51_20870; tryptophan synthase beta chain: trpB (HCG51_19440).

Threonine biosynthesis, aspartate => homoserine => threonine (module M00018, complete in this genome)
Step 1: L-Aspartate <=> 4-Phospho-L-aspartate. Reaction R00480 (HCG51_31690), as in step 1 of module M00527.
Step 2: 4-Phospho-L-aspartate <=> L-Aspartate 4-semialdehyde. Reaction R02291 (HCG51_09105), as in step 2 of module M00527.
Step 3: L-Aspartate 4-semialdehyde <=> L-Homoserine. L-Homoserine + NAD+ <=> L-Aspartate 4-semialdehyde + NADH + H+ (R01773, EC 1.1.1.3). Catalysed by homoserine dehydrogenase: HCG51_17860. Alternatively: L-Homoserine + NADP+ <=> L-Aspartate 4-semialdehyde + NADPH + H+ (R01775, EC 1.1.1.3). Catalysed by homoserine dehydrogenase: HCG51_17860.
Step 4: L-Homoserine <=> O-Phospho-L-homoserine. ATP + L-Homoserine <=> ADP + O-Phospho-L-homoserine (R01771, EC 2.7.1.39). Catalysed by homoserine kinase: HCG51_01285.
Step 5: O-Phospho-L-homoserine <=> L-Threonine. O-Phospho-L-homoserine + H2O <=> L-Threonine + Orthophosphate (R01466, EC 4.2.3.1). Catalysed by threonine synthase: HCG51_20435, HCG51_23620.

Trehalose biosynthesis, D-glucose-1P => trehalose (module M00565, complete in this genome)
Step 1: D-Glucose 1-phosphate <=> ADP-glucose. ATP + D-Glucose 1-phosphate <=> Diphosphate + ADP-glucose (R00948, EC 2.7.7.27). Catalysed by glucose-1-phosphate adenylyltransferase: HCG51_24015.
Step 2: ADP-glucose <=> Amylose. ADP-glucose + Amylose <=> ADP + Amylose (R02421, EC 2.4.1.21). Catalysed by starch synthase: glgA (HCG51_13280), glgA (HCG51_16820).
Step 3: Amylose <=> Starch (R02110, EC 2.4.1.18). Catalysed by 1,4-alpha-glucan branching enzyme: HCG51_07235, glgB (HCG51_14850); 1,4-alpha-glucan branching enzyme: HCG51_04965.
Step 4: Starch <=> Maltodextrin. Starch + n H2O <=> (n+1) Maltodextrin (R11261, EC 3.2.1.68). Catalysed by isoamylase: glgX (HCG51_23270).
Step 5: Maltodextrin <=> 1-alpha-D-[(1->4)-alpha-D-Glucosyl](n-1)-alpha-D-glucopyranoside (R01824, EC 5.4.99.15). Catalysed by (1->4)-alpha-D-glucan 1-alpha-D-glucosylmutase: treY (HCG51_00150).
Step 6: 1-alpha-D-[(1->4)-alpha-D-Glucosyl](n-1)-alpha-D-glucopyranoside <=> alpha,alpha-Trehalose. 1-alpha-D-[(1->4)-alpha-D-Glucosyl](n-1)-alpha-D-glucopyranoside + H2O <=> alpha,alpha-Trehalose + Maltodextrin (R11256, EC 3.2.1.141). Catalysed by maltooligosyltrehalose trehalohydrolase: treZ (HCG51_00155).

Ornithine-ammonia cycle (module M00978, complete in this genome)
Step 1: Ammonia <=> L-Glutamine. ATP + L-Glutamate + Ammonia <=> ADP + Orthophosphate + L-Glutamine (R00253, EC 6.3.1.2). Catalysed by glutamine synthetase: glnA (HCG51_01740), HCG51_29485.
Step 2: L-Glutamine <=> Carbamoyl phosphate. 2 ATP + L-Glutamine + HCO3- + H2O <=> 2 ADP + Orthophosphate + L-Glutamate + Carbamoyl phosphate (R00575, EC 6.3.5.5). Catalysed by carbamoyl-phosphate synthase large subunit: carB (HCG51_13620); carbamoyl-phosphate synthase small subunit: carA (HCG51_26450).
Step 3: Carbamoyl phosphate <=> L-Citrulline. Carbamoyl phosphate + L-Ornithine <=> Orthophosphate + L-Citrulline (R01398, EC 2.1.3.3). Catalysed by ornithine carbamoyltransferase: argF (HCG51_33350).
Step 4: L-Citrulline <=> N-(L-Arginino)succinate. ATP + L-Citrulline + L-Aspartate <=> AMP + Diphosphate + N-(L-Arginino)succinate (R01954, EC 6.3.4.5). Catalysed by argininosuccinate synthase: HCG51_22790.
Step 5: N-(L-Arginino)succinate <=> L-Arginine. N-(L-Arginino)succinate <=> Fumarate + L-Arginine (R01086, EC 4.3.2.1). Catalysed by argininosuccinate lyase: argH (HCG51_13790).
Step 6: L-Arginine <=> CO2 + Ammonia. L-Arginine + 2 H2O <=> L-Ornithine + CO2 + 2 Ammonia (R13308, EC 3.5.3.27). Catalysed by arginine dihydrolase / ornithine cyclodeaminase: HCG51_21760.

Ornithine biosynthesis, glutamate => ornithine (module M00028, complete in this genome)
Step 1: L-Glutamate <=> N-Acetyl-L-glutamate. Acetyl-CoA + L-Glutamate <=> CoA + N-Acetyl-L-glutamate (R00259, EC 2.3.1.1). Catalysed by amino-acid N-acetyltransferase: HCG51_06440; glutamate N-acetyltransferase / amino-acid N-acetyltransferase: argJ (HCG51_03770), argJ (HCG51_09295).
Step 2: N-Acetyl-L-glutamate <=> N-Acetyl-L-glutamate 5-phosphate. ATP + N-Acetyl-L-glutamate <=> ADP + N-Acetyl-L-glutamate 5-phosphate (R02649, EC 2.7.2.8). Catalysed by acetylglutamate kinase: argB (HCG51_22165).
Step 3: N-Acetyl-L-glutamate 5-phosphate <=> N-Acetyl-L-glutamate 5-semialdehyde. N-Acetyl-L-glutamate 5-semialdehyde + Orthophosphate + NADP+ <=> N-Acetyl-L-glutamate 5-phosphate + NADPH + H+ (R03443, EC 1.2.1.38). Catalysed by N-acetyl-gamma-glutamyl-phosphate reductase: HCG51_23915.
Step 4: N-Acetyl-L-glutamate 5-semialdehyde <=> N-Acetylornithine. N-Acetylornithine + 2-Oxoglutarate <=> N-Acetyl-L-glutamate 5-semialdehyde + L-Glutamate (R02283, EC 2.6.1.11). Catalysed by acetylornithine/N-succinyldiaminopimelate aminotransferase: HCG51_16225.
Step 5: N-Acetylornithine <=> L-Ornithine. N-Acetylornithine + L-Glutamate <=> L-Ornithine + N-Acetyl-L-glutamate (R02282, EC 2.3.1.35). Catalysed by glutamate N-acetyltransferase / amino-acid N-acetyltransferase: argJ.

Guanine ribonucleotide biosynthesis, IMP => GDP,GTP (module M00050, complete in this genome)
Step 1: IMP <=> Xanthosine 5'-phosphate. IMP + NAD+ + H2O <=> Xanthosine 5'-phosphate + NADH + H+ (R01130, EC 1.1.1.205). Catalysed by IMP dehydrogenase: HCG51_21515.
Step 2: Xanthosine 5'-phosphate <=> GMP. ATP + Xanthosine 5'-phosphate + Ammonia <=> AMP + Diphosphate + GMP (R01230, EC 6.3.5.2). Catalysed by GMP synthase (glutamine-hydrolysing): guaA (HCG51_28030). Alternatively: ATP + Xanthosine 5'-phosphate + L-Glutamine + H2O <=> AMP + Diphosphate + GMP + L-Glutamate (R01231, EC 6.3.5.2). Catalysed by GMP synthase (glutamine-hydrolysing): guaA.
Step 3: GMP <=> GDP. ATP + GMP <=> ADP + GDP (R00332, EC 2.7.4.8). Catalysed by guanylate kinase: gmk (HCG51_11990).
Step 4: GDP <=> GTP. ATP + GDP <=> ADP + GTP (R00330, EC 2.7.4.6). Catalysed by nucleoside-diphosphate kinase: ndk (HCG51_22210).

Pyrimidine ribonucleotide biosynthesis, UMP => UDP/UTP,CDP/CTP (module M00052, complete in this genome)
Step 1: UMP <=> UDP. ATP + UMP <=> ADP + UDP (R00158, EC 2.7.4.22). Catalysed by uridylate kinase: HCG51_14905.
Step 2: UDP <=> UTP. ATP + UDP <=> ADP + UTP (R00156, EC 2.7.4.6). Catalysed by nucleoside-diphosphate kinase: ndk.
Step 3: UTP <=> CTP. ATP + UTP + Ammonia <=> ADP + Orthophosphate + CTP (R00571, EC 6.3.4.2). Catalysed by CTP synthase: HCG51_21785. Alternatively: ATP + UTP + L-Glutamine + H2O <=> ADP + Orthophosphate + CTP + L-Glutamate (R00573, EC 6.3.4.2). Catalysed by CTP synthase: HCG51_21785.
Step 4: CTP <=> CDP. ATP + CDP <=> ADP + CTP (R00570, EC 2.7.4.6). Catalysed by nucleoside-diphosphate kinase: ndk.

NAD biosynthesis, aspartate => quinolinate => NAD (module M00115, complete in this genome)
Step 1: L-Aspartate <=> Iminoaspartate. L-Aspartate + Oxygen <=> Iminoaspartate + Hydrogen peroxide (R00481, EC 1.4.3.16). Catalysed by L-aspartate oxidase: nadB (HCG51_14755).
Step 2: Iminoaspartate <=> Quinolinate. Quinolinate + 2 H2O + Orthophosphate <=> Iminoaspartate + Glycerone phosphate (R04292, EC 2.5.1.72). Catalysed by quinolinate synthase: nadA (HCG51_08980).
Step 3: Quinolinate <=> Nicotinate D-ribonucleotide. Nicotinate D-ribonucleotide + Diphosphate + CO2 <=> Quinolinate + 5-Phospho-alpha-D-ribose 1-diphosphate (R03348, EC 2.4.2.19). Catalysed by nicotinate-nucleotide pyrophosphorylase (carboxylating): HCG51_08270.
Step 4: Nicotinate D-ribonucleotide <=> Deamino-NAD+. ATP + Nicotinate D-ribonucleotide <=> Diphosphate + Deamino-NAD+ (R03005, EC 2.7.7.18). Catalysed by nicotinate-nucleotide adenylyltransferase: HCG51_05385, nadD (HCG51_06110).
Step 5: Deamino-NAD+ <=> NAD+. ATP + Deamino-NAD+ + L-Glutamine + H2O <=> AMP + Diphosphate + NAD+ + L-Glutamate (R00257, EC 6.3.5.1). Catalysed by NAD+ synthase (glutamine-hydrolysing): HCG51_05375.

Coenzyme A biosynthesis, pantothenate => CoA (module M00120, complete in this genome)
Step 1: Pantothenate <=> D-4'-Phosphopantothenate. ATP + Pantothenate <=> ADP + D-4'-Phosphopantothenate (R03018, EC 2.7.1.33). Catalysed by type III pantothenate kinase: HCG51_13825.
Step 2: D-4'-Phosphopantothenate <=> (R)-4'-Phosphopantothenoyl-L-cysteine. CTP + D-4'-Phosphopantothenate + L-Cysteine <=> CMP + Diphosphate + (R)-4'-Phosphopantothenoyl-L-cysteine (R04231, EC 6.3.2.5). Catalysed by phosphopantothenoylcysteine decarboxylase / phosphopantothenate---cysteine ligase: coaBC (HCG51_31445).
Step 3: (R)-4'-Phosphopantothenoyl-L-cysteine <=> Pantetheine 4'-phosphate. (R)-4'-Phosphopantothenoyl-L-cysteine <=> Pantetheine 4'-phosphate + CO2 (R03269, EC 4.1.1.36). Catalysed by phosphopantothenoylcysteine decarboxylase / phosphopantothenate---cysteine ligase: coaBC.
Step 4: Pantetheine 4'-phosphate <=> Dephospho-CoA. ATP + Pantetheine 4'-phosphate <=> Diphosphate + Dephospho-CoA (R03035, EC 2.7.7.3). Catalysed by pantetheine-phosphate adenylyltransferase: coaD (HCG51_14785).
Step 5: Dephospho-CoA <=> CoA. ATP + Dephospho-CoA <=> ADP + CoA (R00130, EC 2.7.1.24). Catalysed by dephospho-CoA kinase: HCG51_14335.

Molybdenum cofactor biosynthesis, GTP => molybdenum cofactor (module M00880, complete in this genome)
Step 1: GTP <=> (8S)-3',8-Cyclo-7,8-dihydroguanosine 5'-triphosphate. GTP + S-Adenosyl-L-methionine + Reduced acceptor <=> (8S)-3',8-Cyclo-7,8-dihydroguanosine 5'-triphosphate + 5'-Deoxyadenosine + L-Methionine + Acceptor (R09394, EC 4.1.99.22). Catalysed by GTP 3',8-cyclase: moaA (HCG51_13375).
Step 2: (8S)-3',8-Cyclo-7,8-dihydroguanosine 5'-triphosphate <=> Precursor Z. (8S)-3',8-Cyclo-7,8-dihydroguanosine 5'-triphosphate + H2O <=> Precursor Z + Diphosphate (R11372, EC 4.6.1.17). Catalysed by cyclic pyranopterin monophosphate synthase: moaC (HCG51_26875).
Step 3: Precursor Z <=> Molybdopterin. Precursor Z + 2 Thiocarboxy-[sulfur-carrier protein] <=> Molybdopterin + 2 Sulfur-carrier protein (R09395, EC 2.8.1.12). Catalysed by molybdopterin synthase catalytic subunit: HCG51_08555.
Step 4: Molybdopterin <=> Adenylated molybdopterin. ATP + Molybdopterin <=> Diphosphate + Adenylated molybdopterin (R09726, EC 2.7.7.75). Catalysed by molybdopterin adenylyltransferase: HCG51_18255.
Step 5: Adenylated molybdopterin <=> Molybdoenzyme molybdenum cofactor. Adenylated molybdopterin + Molybdate <=> Molybdoenzyme molybdenum cofactor + AMP + H2O (R09735, EC 2.10.1.1). Catalysed by molybdopterin molybdotransferase: HCG51_27720.

Biotin biosynthesis, BioU pathway, pimeloyl-ACP/CoA => biotin (module M00950, complete in this genome)
Step 1: Pimeloyl-[acyl-carrier protein] <=> 8-Amino-7-oxononanoate. Pimeloyl-[acyl-carrier protein] + L-Alanine <=> 8-Amino-7-oxononanoate + Acyl-carrier protein + CO2 (R10124, EC 2.3.1.47). Catalysed by 8-amino-7-oxononanoate synthase: bioF (HCG51_27165).
Step 2: New starting compound: Pimeloyl-CoA <=> 8-Amino-7-oxononanoate. Pimeloyl-CoA + L-Alanine <=> 8-Amino-7-oxononanoate + CoA + CO2 (R03210, EC 2.3.1.47). Catalysed by 8-amino-7-oxononanoate synthase: bioF.
Step 3: 8-Amino-7-oxononanoate <=> 8-Amino-7-(carboxyamino)nonanoate. 8-Amino-7-oxononanoate + Protein lysine + CO2 <=> 8-Amino-7-(carboxyamino)nonanoate + [Protein]-(S)-2-amino-6-oxohexanoate (R12935, EC 2.6.1.121). Catalysed by 8-amino-7-oxononanoate carboxylating dehydrogenase: HCG51_05015.
Step 4: 8-Amino-7-(carboxyamino)nonanoate <=> Dethiobiotin. 8-Amino-7-(carboxyamino)nonanoate + ATP <=> Dethiobiotin + ADP + Orthophosphate (R12934, EC 6.3.3.3). Catalysed by dethiobiotin synthetase: bioD (HCG51_26045).
Step 5: Dethiobiotin <=> Biotin. Dethiobiotin + Sulfur donor + 2 S-Adenosyl-L-methionine + 2 e- + 2 H+ <=> Biotin + 2 L-Methionine + 2 5'-Deoxyadenosine (R01078, EC 2.8.1.6). Catalysed by biotin synthase: bioB (HCG51_18870).

GDP-D-Rha4N biosynthesis, Fru-6P => GDP-D-Rha4N (module M01006, complete in this genome)
Step 1: D-Fructose 6-phosphate <=> D-Mannose 6-phosphate. D-Mannose 6-phosphate <=> D-Fructose 6-phosphate (R00772, EC 5.3.1.8). Catalysed by mannose-6-phosphate isomerase: HCG51_11700, HCG51_30985.
Step 2: D-Mannose 6-phosphate <=> D-Mannose 1-phosphate (R01818, EC 5.4.2.8). Catalysed by mannose-1-phosphate guanylyltransferase / phosphomannomutase: HCG51_08965.
Step 3: D-Mannose 1-phosphate <=> GDP-mannose. GTP + D-Mannose 1-phosphate <=> Diphosphate + GDP-mannose (R00885, EC 2.7.7.13). Catalysed by mannose-1-phosphate guanylyltransferase: HCG51_22200; mannose-1-phosphate guanylyltransferase: HCG51_30340; mannose-1-phosphate guanylyltransferase / phosphomannomutase: HCG51_08965.
Step 4: GDP-mannose <=> GDP-4-dehydro-6-deoxy-D-mannose. GDP-mannose <=> GDP-4-dehydro-6-deoxy-D-mannose + H2O (R00888, EC 4.2.1.47). Catalysed by GDPmannose 4,6-dehydratase: gmd (HCG51_06970), HCG51_15565.
Step 5: GDP-4-dehydro-6-deoxy-D-mannose <=> GDP-4-amino-4,6-dideoxy-alpha-D-mannose. GDP-4-amino-4,6-dideoxy-alpha-D-mannose + 2-Oxoglutarate <=> GDP-4-dehydro-6-deoxy-D-mannose + L-Glutamate (R10460, EC 2.6.1.102). Catalysed by perosamine synthetase: HCG51_29960.

Adenine ribonucleotide biosynthesis, IMP => ADP,ATP (module M00049, complete in this genome)
Step 1: IMP <=> N6-(1,2-Dicarboxyethyl)-AMP. GTP + IMP + L-Aspartate <=> GDP + Orthophosphate + N6-(1,2-Dicarboxyethyl)-AMP (R01135, EC 6.3.4.4). Catalysed by adenylosuccinate synthase: HCG51_26595.
Step 2: N6-(1,2-Dicarboxyethyl)-AMP <=> AMP. N6-(1,2-Dicarboxyethyl)-AMP <=> Fumarate + AMP (R01083, EC 4.3.2.2). Catalysed by adenylosuccinate lyase: HCG51_22705.
Step 3: AMP <=> ADP. ATP + AMP <=> 2 ADP (R00127, EC 2.7.4.3). Catalysed by adenylate kinase: HCG51_22565, HCG51_30520.
Step 4: ADP <=> ATP. ATP + NDP <=> ADP + Nucleoside triphosphate (R00331, EC 2.7.4.6). Catalysed by nucleoside-diphosphate kinase: ndk.

Polyamine biosynthesis, arginine => agmatine => putrescine => spermidine (module M00133, complete in this genome)
Step 1: L-Arginine <=> Agmatine. L-Arginine <=> Agmatine + CO2 (R00566, EC 4.1.1.19). Catalysed by arginine decarboxylase: speA (HCG51_22205).
Step 2: Agmatine <=> Putrescine. Agmatine + H2O <=> Putrescine + Urea (R01157, EC 3.5.3.11). Catalysed by agmatinase: HCG51_20940.
Step 3: New starting compound: S-Adenosyl-L-methionine <=> S-Adenosylmethioninamine. S-Adenosyl-L-methionine + H+ <=> S-Adenosylmethioninamine + CO2 (R00178, EC 4.1.1.50). Catalysed by S-adenosylmethionine decarboxylase: HCG51_12970.
Step 4: S-Adenosylmethioninamine + Putrescine <=> Spermidine. S-Adenosylmethioninamine + Putrescine <=> 5'-Methylthioadenosine + Spermidine (R01920, EC 2.5.1.16). Catalysed by spermidine synthase: HCG51_12955.

Assimilatory sulfate reduction, sulfate => H2S (module M00176, complete in this genome)
Step 1: Sulfate <=> Adenylyl sulfate. ATP + Sulfate <=> Diphosphate + Adenylyl sulfate (R00529, EC 2.7.7.4). Catalysed by sulfate adenylyltransferase: sat (HCG51_25400).
Step 2: Adenylyl sulfate <=> 3'-Phosphoadenylyl sulfate. ATP + Adenylyl sulfate <=> ADP + 3'-Phosphoadenylyl sulfate (R00509, EC 2.7.1.25). Catalysed by adenylylsulfate kinase: cysC (HCG51_10830).
Step 3: 3'-Phosphoadenylyl sulfate <=> Sulfite. Thioredoxin + 3'-Phosphoadenylyl sulfate <=> Thioredoxin disulfide + Sulfite + Adenosine 3',5'-bisphosphate (R02021, EC 1.8.4.8). Catalysed by phosphoadenosine phosphosulfate reductase: cysH (HCG51_25550).
Step 4: Sulfite <=> Hydrogen sulfide. Hydrogen sulfide + 6 Oxidized ferredoxin + 3 H2O <=> Sulfite + 6 Reduced ferredoxin + 6 H+ (R00859, EC 1.8.7.1). Catalysed by sulfite reductase (ferredoxin): sir (HCG51_12825).

Glycine cleavage system (module M00621, complete in this genome)
Step 1: Glycine + Lipoylprotein <=> [Protein]-S8-aminomethyldihydrolipoyllysine + CO2 (R03425, EC 1.4.4.2). Catalysed by glycine cleavage system P protein (glycine dehydrogenase): gcvP (HCG51_24980).
Step 2: [Protein]-S8-aminomethyldihydrolipoyllysine + Tetrahydrofolate <=> Dihydrolipoylprotein + 5,10-Methylenetetrahydrofolate + Ammonia (R04125, EC 2.1.2.10). Catalysed by glycine cleavage system T protein (aminomethyltransferase): gcvT (HCG51_24970).
Step 3: Dihydrolipoylprotein <=> Lipoylprotein. Dihydrolipoylprotein + NAD+ <=> Lipoylprotein + NADH + H+ (R03815, EC 1.8.1.4). Catalysed by dihydrolipoyl dehydrogenase: lpdA (HCG51_16135).
Step 4: From the substrate of step 2: Glycine + Tetrahydrofolate <=> Ammonia + 5,10-Methylenetetrahydrofolate. Glycine + Tetrahydrofolate + NAD+ <=> 5,10-Methylenetetrahydrofolate + Ammonia + CO2 + NADH + H+ (R01221, EC 1.4.1.27). Catalysed by glycine cleavage system P protein (glycine dehydrogenase): gcvP; dihydrolipoyl dehydrogenase: lpdA; glycine cleavage system T protein (aminomethyltransferase): gcvT; glycine cleavage system H protein: gcvH (HCG51_24975).

Leucine biosynthesis, 2-oxoisovalerate => 2-oxoisocaproate (module M00432, complete in this genome)
Step 1: 3-Methyl-2-oxobutanoic acid + Acetyl-CoA <=> alpha-Isopropylmalate. alpha-Isopropylmalate + CoA <=> Acetyl-CoA + 3-Methyl-2-oxobutanoic acid + H2O (R01213, EC 2.3.3.13). Catalysed by 2-isopropylmalate synthase: HCG51_07800, cimA (HCG51_26115).
Step 2: alpha-Isopropylmalate => (2R,3S)-3-Isopropylmalate. alpha-Isopropylmalate <=> 2-Isopropylmaleate + H2O (R03968, EC 4.2.1.33). Catalysed by 3-isopropylmalate/(R)-2-methylmalate dehydratase large subunit: leuC (HCG51_06900); 3-isopropylmalate/(R)-2-methylmalate dehydratase small subunit: leuD (HCG51_06895). Then: (2R,3S)-3-Isopropylmalate <=> 2-Isopropylmaleate + H2O (R04001, EC 4.2.1.33). Catalysed by 3-isopropylmalate/(R)-2-methylmalate dehydratase large subunit: leuC; 3-isopropylmalate/(R)-2-methylmalate dehydratase small subunit: leuD.
Step 3: (2R,3S)-3-Isopropylmalate <=> 4-Methyl-2-oxopentanoate. (2R,3S)-3-Isopropylmalate + NAD+ <=> (2S)-2-Isopropyl-3-oxosuccinate + NADH + H+ (R04426, EC 1.1.1.85). Catalysed by 3-isopropylmalate dehydrogenase: leuB (HCG51_02480). Then: 4-Methyl-2-oxopentanoate + CO2 <=> (2S)-2-Isopropyl-3-oxosuccinate (R01652). Non-enzymatic.

Fatty acid biosynthesis, initiation (module M00082, complete in this genome)
Step 1: Acetyl-CoA <=> Malonyl-CoA. ATP + Acetyl-CoA + HCO3- <=> ADP + Orthophosphate + Malonyl-CoA (R00742, EC 6.4.1.2). Catalysed by acetyl-CoA carboxylase, biotin carboxylase subunit: accC (HCG51_29005); acetyl-CoA carboxylase carboxyl transferase subunit alpha: HCG51_19280; acetyl-CoA carboxylase carboxyl transferase subunit beta: HCG51_02455; acetyl-CoA carboxylase biotin carboxyl carrier protein: accB (HCG51_06080).
Step 2: Malonyl-CoA <=> Malonyl-[acyl-carrier protein]. Malonyl-CoA + Acyl-carrier protein <=> CoA + Malonyl-[acyl-carrier protein] (R01626, EC 2.3.1.39). Catalysed by [acyl-carrier-protein] S-malonyltransferase: fabD (HCG51_21590).
Step 3: From the substrate of step 1: Acetyl-CoA <=> Acetyl-[acyl-carrier protein]. Reaction R01624. No gene is listed for this step.
Step 4: Acetyl-[acyl-carrier protein] + Malonyl-[acyl-carrier protein] <=> Acetoacetyl-[acp]. Reaction R04355 (HCG51_02160, HCG51_15090, fabF), as in step 1 of module M00083.
